One subsystem of Path2Models BMID000000141982, a genome-scale metabolic model of Wolinella succinogenes (strain ATCC 29543 / DSM 1740 / LMG 7466 / NCTC 11488 / FDC 602W): 2 reactions and 2 genes.
The model assigns no subsystems; reactions are grouped by the KEGG pathway of their KEGG reaction, so a group may be only a fragment of its pathway. Arrows are two-way because the pipeline did not curate directions.

reaction | equation | compartment | EC | gene rule | PMID
L-Phenylalanine:2-oxoglutarate aminotransferase | 2-oxoglutarate + L-phenylalanine ⇌ keto-phenylpyruvate + L-glutamate | intracellular | 2.6.1.1, 2.6.1.24, 2.6.1.42, 2.6.1.5, 2.6.1.57, 2.6.1.58, 2.6.1.60, 2.6.1.7, 2.6.1.9 | WS2000 or WS0310 | -
L-phenylalanine:pyruvate aminotransferase | pyruvate + L-phenylalanine ⇌ keto-phenylpyruvate + L-alanine zwitterion | intracellular | 2.6.1.58 | WS0310 or WS2000 | -

Genes: WS2000, WS0310

Subsystem: Tropane, piperidine and pyridine alkaloid biosynthesis